Porphyrin and chlorophyll metabolism in Providencia rettgeri 2 (metagenomic species pangenome msp_0082c)
Subsystem of Gut microbiome atlas model msp_0082c, a genome-scale metabolic model of Providencia rettgeri 2 (metagenomic species pangenome msp_0082c). It holds 34 reactions.
The model file names no subsystems; reactions are grouped by the subsystem or pathway that their identifiers have in BiGG, VMH, KEGG or MetaCyc, so a group may be only a fragment of its pathway.

1. 5-Aminolevulinate hydro-lyase(adding 5-aminolevulinate and, EC 4.2.1.24
   2 5-Aminolevulinate => 2 H2O + H+ + Porphobilinogen  (cytosol)

2. Porphobilinogen ammonia-lyase (polymerizing), EC 2.5.1.61, 4.3.1.8
   H2O + 4 Porphobilinogen => 4 NH3 + Hydroxymethylbilane  (cytosol)

3. Hydroxymethylbilane hydro-lyase(cyclizing), EC 4.2.1.75
   Hydroxymethylbilane <=> H2O + UroporphyrinogenIII  (cytosol)

4. S-Adenosyl-L-methionine:uroporphyrin-III C-methyltransferase, EC 2.1.1.107
   2 S-Adenosyl-L-methionine + UroporphyrinogenIII <=> 2 S-Adenosyl-homocysteine + 2 H+ + Precorrin 2  (cytosol)

5. S-Adenosyl-L-methionine:1-precorrin-6Y C5,15-methyltransferase, EC 2.1.1.132
   2 S-Adenosyl-L-methionine + Precorrin 6B <=> CO2 + 2 S-Adenosyl-homocysteine + 2 H+ + Precorrin 8  (cytosol)

6. S-Adenosyl-L-methionine:precorrin-3B C17-methyltransferase, EC 2.1.1.131
   S-Adenosyl-L-methionine + Precorrin 3B <=> S-Adenosyl-homocysteine + 2 H+ + Precorrin 4  (cytosol)

7. S-adenosyl-L-methionine:precorrin-4 C11 methyltransferase, EC 2.1.1.133
   S-Adenosyl-L-methionine + Precorrin 4 <=> S-Adenosyl-homocysteine + H+ + Precorrin 5  (cytosol)

8. precorrin-3B C17-methyltransferase, EC 2.1.1.131
   S-Adenosyl-L-methionine + Cobalt-precorrin 3 <=> S-Adenosyl-homocysteine + H+ + Cobalt-precorrin 4  (cytosol)

9. cobalt-precorrin-4 methyltransferase, EC 2.1.1.133
   S-Adenosyl-L-methionine + Cobalt-precorrin 4 <=> S-Adenosyl-homocysteine + Cobalt-precorrin 5  (cytosol)

10. rxn07587, EC 2.1.1.195
   S-Adenosyl-homocysteine + H+ + Cobalt-precorrin 6 => S-Adenosyl-L-methionine + Cobalt-precorrin 5B  (cytosol)

11. coproporphyrinogen-III:S-adenosyl-L-methionine, EC 1.3.99.22
   2 S-Adenosyl-L-methionine + CoproporphyrinogenIII <=> 2 CO2 + 2 L-Methionine + ProtoporphyrinogenIX + 2 5'-Deoxyadenosine  (cytosol)

12. rxn07586, EC 3.7.1.12
   H+ + Acetaldehyde + Cobalt-precorrin 5B => H2O + Cobalt-precorrin 5  (cytosol)

13. rxn07588, EC 2.1.1.-, 2.1.1.132
   S-Adenosyl-homocysteine + H+ + Cobalt-precorrin 7 => S-Adenosyl-L-methionine + Cobalt-precorrin 6B  (cytosol)

14. precorrin-6A reductase, EC 1.3.1.54
   NADPH + H+ + Cobalt-precorrin 6 <=> NADP + Cobalt-precorrin 6B  (cytosol)

15. Precorrin 8X 11,12-methylmutase, EC 5.4.1.2
   H+ + Precorrin 8 <=> Hydrogenobyrinate  (cytosol)

16. Uroporphyrinogen-III carboxy-lyase, EC 4.1.1.37
   4 H+ + UroporphyrinogenIII <=> 4 CO2 + CoproporphyrinogenIII  (cytosol)

17. (S)-4-Amino-5-oxopentanoate 4,5-aminomutase, EC 5.4.3.8
   5-Aminolevulinate <=> L-Glutamate1-semialdehyde  (cytosol)

18. L-glutamate-semialdehyde: NADP+, EC 1.2.1.70
   NADPH + H+ + L-Glutamyl-tRNA-Glu <=> NADP + L-Glutamate1-semialdehyde + tRNA-Glu  (cytosol)

19. L-Glutamate:tRNA(Glu) ligase (AMP-forming), EC 6.1.1.17, 6.1.1.24
   ATP + L-Glutamate + H+ + tRNA-Glu => PPi + AMP + L-Glutamyl-tRNA-Glu  (cytosol)

20. S-Adenosyl-L-methionine:uroporphyrin-III C-methyltransferase, EC 4.99.1.4
   2 H+ + Siroheme => Sirohydrochlorin + Fe2+  (cytosol)

21. S-Adenosyl-L-methionine:uroporphyrin-III C-methyltransferase, EC 1.3.1.76, 2.1.1.107
   NADH + H+ + Sirohydrochlorin => NAD + Precorrin 2  (cytosol)

22. Protoporphyrin ferro-lyase, EC 4.99.1.1
   Protoporphyrin + Fe2+ => Heme + 2 H+  (cytosol)

23. Nicotinate-nucleotide:dimethylbenzimidazole, EC 2.4.2.21
   Nicotinate ribonucleotide + Dimethylbenzimidazole <=> H+ + Niacin + alpha-Ribazole 5'-phosphate  (cytosol)

24. alpha-ribazole 5-phosphate phosphatase, EC 3.1.3.73
   H2O + alpha-Ribazole 5'-phosphate => Phosphate + H+ + alpha-Ribazole  (cytosol)

25. Adenosylcobalamin 5'-phosphate synthase, EC 2.7.8.26
   alpha-Ribazole + Adenosylcobinamide-GDP <=> GMP + Calomide  (cytosol)

26. cob(I)alamin adenosyltransferase, EC 2.5.1.17
   ATP + Cbl <=> Calomide + Triphosphate  (cytosol)

27. ATP:cob(I)yrinic acid-a,c-diamide Cobeta-adenosyltransferase, EC 2.5.1.17
   Triphosphate + Adenosyl cobyrinate diamide => ATP + Cob(I)yrinate diamide  (cytosol)

28. ATP:cobinamide Cobeta-adenosyltransferase, EC 2.5.1.17
   Triphosphate + Adenosyl cobinamide => ATP + Cobinamide  (cytosol)

29. Uroporphyrinogen I carboxy-lyase, EC 4.1.1.37
   4 H+ + UroporphyrinogenI <=> 4 CO2 + CoproporphyrinogenI  (cytosol)

30. precorrin-6Y:NADP+ oxidoreductase, EC 1.3.1.54
   NADP + Precorrin 6B <=> NADPH + H+ + Precorrin 6A  (cytosol)

31. adenosylcobyric acid synthase (glutamine-hydrolysing), EC 6.3.5.10
   4 H2O + 4 ATP + 4 L-Glutamine + Adenosyl cobyrinate diamide <=> 4 ADP + 4 Phosphate + 4 L-Glutamate + 4 H+ + Adenosylcobyric acid  (cytosol)

32. sirohydrochlorin cobalt-lyase, EC 4.99.1.3
   Cobalt-precorrin 2 => 2 H+ + Co2+ + Sirohydrochlorin  (cytosol)

33. cobaltochelatase, EC 6.6.1.2
   H2O + ATP + Co2+ + Hydrogenobyrinate diamide <=> ADP + Phosphate + 2 H+ + Cob(II)yrinate diamide  (cytosol)

34. precorrin-8X methylmutase, EC 5.4.1.2
   Cobalt-precorrin 8 <=> Cobyrinate  (cytosol)